AGORA2 Prevotella denticola F0289: Glycerophospholipid metabolism
Organism: Prevotella denticola F0289
108 reactions and 14 genes.
Reactions are grouped by the subsystem they have in other AGORA2 strains.

1. 1-tetradecanoyl-sn-glycerol 3-phosphate O-acyltransferase (n-C12:0), EC 2.3.1.51
   1-acyl-sn-glycerol 3-phosphate(2-) + Dodecanoyl-ACP (n-C12:0ACP) → acyl carrier protein + 1,2-didodecanoyl-sn-glycerol 3-phosphate  (cytoplasm)
   Genes: g.3366.peg.885
   MetaNetX MNXR68311

2. 2-methylbutanoyl-CoA[acyl-carrier-protein] transferase, EC 2.3.1.180
   2-methylbutanoyl-CoA(4-) + acyl carrier protein ⇌ 2-methylbutanoyl-ACP,2-methylbutyryl-ACP + CoA  (cytoplasm)
   Genes: g.3366.peg.1997
   MetaNetX MNXR53357

3. 14-methyl-hexa-decanoyl-ACP[acyl-carrier-protein] transferase, EC 2.3.1.180
   14-methyl-hexa-decanoyl-ACP + CoA ⇌ acyl carrier protein + fa12coa,Anteiso-C17:0 CoA Anteisoheptadecanoyl-CoA  (cytoplasm)
   Genes: g.3366.peg.1997
   MetaNetX MNXR53361

4. 12-methyl-tetra-decanoyl-ACP[acyl-carrier-protein] transferase, EC 2.3.1.180
   12-methyl-tetra-decanoyl-ACP + CoA ⇌ acyl carrier protein + fa4coa,Anteiso-C15:0 CoA Anteisopentadecanoyl-CoA  (cytoplasm)
   Genes: g.3366.peg.1997
   MetaNetX MNXR53360

5. 2-methylpropionyl-CoA[acyl-carrier-protein] transferase, EC 2.3.1.180
   acyl carrier protein + isobutyryl-CoA(4-) ⇌ 2-methylpropionyl-ACP,isobutyryl-ACP + CoA  (cytoplasm)
   Genes: g.3366.peg.1997
   MetaNetX MNXR53359

6. 14-methyl-pentadecanoyl-ACP[acyl-carrier-protein] transferase, EC 2.3.1.180
   14-methyl-pentadecanoyl-ACP + CoA ⇌ acyl carrier protein + fa6coa,Iso-C16:0 CoA Isohexadecanoyl-CoA  (cytoplasm)
   Genes: g.3366.peg.1997
   MetaNetX MNXR53365

7. 15-methyl-hexa-decanoyl-ACP[acyl-carrier-protein] transferase, EC 2.3.1.180
   15-methyl-hexa-decanoyl-ACP + CoA ⇌ acyl carrier protein + fa11coa, Iso-C17:0 CoA Isoheptadecanoyl-CoA  (cytoplasm)
   Genes: g.3366.peg.1997
   MetaNetX MNXR53363

8. 13-methyl-tetra-decanoyl-ACP[acyl-carrier-protein] transferase, EC 2.3.1.180
   13-methyl-tetra-decanoyl-ACP + CoA ⇌ acyl carrier protein + fa3coa,Iso-C15:0 CoA Isopentadecanoyl-CoA  (cytoplasm)
   Genes: g.3366.peg.1997
   MetaNetX MNXR53362

9. 12-methyl-tridecanoyl-ACP[acyl-carrier-protein] transferase, EC 2.3.1.180
   12-methyl-tridecanoyl-ACP + CoA ⇌ acyl carrier protein + fa1coa,Iso-C14:0 CoA Isotetradecanoyl-CoA  (cytoplasm)
   Genes: g.3366.peg.1997
   MetaNetX MNXR53364

10. 3-methylbutanoyl-CoA[acyl-carrier-protein] transferase, EC 2.3.1.180
   acyl carrier protein + Isovaleryl-CoA ⇌ 3-methylbutanoyl-ACP,isovaleryl-ACP + CoA  (cytoplasm)
   Genes: g.3366.peg.1997
   MetaNetX MNXR53358

11. hexadecanoyl-ACP[acyl-carrier-protein] transferase, EC 2.3.1.180
   CoA + Palmitoyl-ACP (n-C16:0ACP) ⇌ acyl carrier protein + Palmitoyl-CoA (n-C16:0CoA)  (cytoplasm)
   Genes: g.3366.peg.1997
   MetaNetX MNXR78083

12. stearyl-ACP[acyl-carrier-protein] transferase, EC 2.3.1.180
   CoA + Octadecanoyl-ACP (n-C18:0ACP) ⇌ acyl carrier protein + Stearoyl-CoA (n-C18:0CoA)  (cytoplasm)
   Genes: g.3366.peg.1997
   MetaNetX MNXR53368

13. tetradecanoyl-ACP[acyl-carrier-protein] transferase, EC 2.3.1.180
   CoA + Myristoyl-ACP (n-C14:0ACP) ⇌ acyl carrier protein + Tetradecanoyl-CoA (n-C14:0CoA)  (cytoplasm)
   Genes: g.3366.peg.1997
   MetaNetX MNXR53366

14. myristoyl-1-acylglycerol-3-phosphate O-acyltransferase, EC 2.3.1.51
   1-tetradecanoyl-sn-glycerol 3-phosphate + Tetradecanoyl-CoA (n-C14:0CoA) → CoA + 1,2-ditetradecanoyl-sn-glycerol 3-phosphate  (cytoplasm)
   Genes: g.3366.peg.885
   MetaNetX MNXR94333

15. CDP-diacylglycerol synthetase (n-C14:0), EC 2.7.7.41
   CTP + H+ + 1,2-ditetradecanoyl-sn-glycerol 3-phosphate → CDP-1,2-ditetradecanoylglycerol + Diphosphate  (cytoplasm)
   Genes: g.3366.peg.886
   MetaNetX MNXR82152

16. Phosphatidylserine syntase (n-C14:0), EC 2.7.8.8
   CDP-1,2-ditetradecanoylglycerol + L-serine → CMP + H+ + phosphatidylserine (ditetradecanoyl, n-C14:0)  (cytoplasm)
   Genes: g.3366.peg.1640
   MetaNetX MNXR69813

17. Phosphatidylserine decarboxylase (n-C14:0), EC 4.1.1.65
   H+ + phosphatidylserine (ditetradecanoyl, n-C14:0) → CO2 + phosphatidylethanolamine (ditetradecanoyl, n-C14:0)  (cytoplasm)
   Genes: g.3366.peg.1779
   MetaNetX MNXR69802

18. stearoyl-1-acylglycerol-3-phosphate O-acyltransferase, EC 2.3.1.51
   1-octadecanoyl-sn-glycerol 3-phosphate + Stearoyl-CoA (n-C18:0CoA) → CoA + 1,2-dioctadecanoyl-sn-glycerol 3-phosphate  (cytoplasm)
   Genes: g.3366.peg.885
   MetaNetX MNXR94334

19. CDP-diacylglycerol synthetase (n-C18:0), EC 2.7.7.41
   CTP + H+ + 1,2-dioctadecanoyl-sn-glycerol 3-phosphate → CDP-1,2-dioctadecanoylglycerol + Diphosphate  (cytoplasm)
   Genes: g.3366.peg.886
   MetaNetX MNXR82154

20. Phosphatidylglycerol synthase (n-C18:0), EC 2.7.8.5
   CDP-1,2-dioctadecanoylglycerol + Glycerol 3-phosphate → CMP + H+ + Phosphatidylglycerophosphate (dioctadecanoyl, n-C18:0)  (cytoplasm)
   MetaNetX MNXR69698

21. phosphatidylglycerol phosphate phosphatase (n-C18:0), EC 3.1.3.27
   H2O + Phosphatidylglycerophosphate (dioctadecanoyl, n-C18:0) → Phosphatidylglycerol (dioctadecanoyl, n-C18:0) + phosphate  (cytoplasm)
   MetaNetX MNXR69686

22. stearoyl-cardiolipin synthase, EC 2.7.8.-
   2 Phosphatidylglycerol (dioctadecanoyl, n-C18:0) ⇌ cardiolipin (tetraoctadecanoyl, n-C18:0) + Glycerol  (cytoplasm)
   Genes: g.3366.peg.374 or g.3366.peg.861
   MetaNetX MNXR80555

23. myristoyl-cardiolipin synthase, EC 2.7.8.-
   2 Phosphatidylglycerol (ditetradecanoyl, n-C14:0) ⇌ cardiolipin (tetratetradecanoyl, n-C14:0) + Glycerol  (cytoplasm)
   Genes: g.3366.peg.374 or g.3366.peg.861
   MetaNetX MNXR94338

24. palmitoyl-cardiolipin synthase, EC 2.7.8.-
   2 Phosphatidylglycerol (dihexadecanoyl, n-C16:0) ⇌ cardiolipin (tetrahexadecanoyl, n-C16:0) + Glycerol  (cytoplasm)
   Genes: g.3366.peg.374 or g.3366.peg.861
   MetaNetX MNXR80553

25. anteisopentadecanoyl-cardiolipin synthase, EC 2.7.8.-
   2 Phosphatidylglycerol (12-methyl-tetradecanoyl, anteiso-C15) ⇌ cardiolipin (12-methyl-tetradecanoyl, anteiso-C15) + Glycerol  (cytoplasm)
   Genes: g.3366.peg.374 or g.3366.peg.861
   MetaNetX MNXR80560

26. anteisoheptadecanoyl-cardiolipin synthase, EC 2.7.8.-
   2 Phosphatidylglycerol (14-methyl-hexadecanoyl, anteiso-C17) ⇌ cardiolipin (14-methyl-hexadecanoyl, anteiso-C17) + Glycerol  (cytoplasm)
   Genes: g.3366.peg.374 or g.3366.peg.861
   MetaNetX MNXR80557

27. isotetradecanoyl-cardiolipin synthase, EC 2.7.8.-
   2 Phosphatidylglycerol (12-methyltridecanoyl, iso-C14) ⇌ cardiolipin (12-methyl-tridecanoyl, iso-C14) + Glycerol  (cytoplasm)
   Genes: g.3366.peg.861 or g.3366.peg.374
   MetaNetX MNXR80558

28. isopentadecanoyl-cardiolipin synthase, EC 2.7.8.-
   2 Phosphatidylglycerol (13-methyltetradecanoyl, iso-C15) ⇌ cardiolipin (13-methyl-tetradecanoyl, iso-C15) + Glycerol  (cytoplasm)
   Genes: g.3366.peg.861 or g.3366.peg.374
   MetaNetX MNXR80559

29. isohexadecanoyl-cardiolipin synthase, EC 2.7.8.-
   2 Phosphatidylglycerol (14-methylpentadecanoyl, iso-C16) ⇌ cardiolipin (14-methyl-pentadecanoyl, iso-C16) + Glycerol  (cytoplasm)
   Genes: g.3366.peg.861 or g.3366.peg.374
   MetaNetX MNXR80561

30. isoheptadecanoyl-cardiolipin synthase, EC 2.7.8.-
   2 Phosphatidylglycerol (15-methyl-hexadecanoyl, iso-C17) ⇌ cardiolipin (15-methyl-hexadecanoyl, iso-C17) + Glycerol  (cytoplasm)
   Genes: g.3366.peg.861 or g.3366.peg.374
   MetaNetX MNXR80556

31. Glycerol Kinase, EC 2.7.1.30
   ATP + Glycerol → ADP + Glycerol 3-phosphate + H+  (cytoplasm)
   Genes: g.3366.peg.1716
   Rhea 21647; KEGG R00847; MetaNetX MNXR100348

32. glycerol-3-phosphate acyltransferase (C18:0), EC 2.3.1.15
   Glycerol 3-phosphate + Octadecanoyl-ACP (n-C18:0ACP) → 1-octadecanoyl-sn-glycerol 3-phosphate + acyl carrier protein  (cytoplasm)
   MetaNetX MNXR82926

33. 1-octadecanoyl-sn-glycerol 3-phosphate O-acyltransferase (n-C18:0), EC 2.3.1.51
   1-octadecanoyl-sn-glycerol 3-phosphate + Octadecanoyl-ACP (n-C18:0ACP) → acyl carrier protein + 1,2-dioctadecanoyl-sn-glycerol 3-phosphate  (cytoplasm)
   Genes: g.3366.peg.885
   MetaNetX MNXR81586

34. anteisoheptadecanoyl-glycerol-3-phosphate O-acyltransferase, EC 2.3.1.15
   fa12coa,Anteiso-C17:0 CoA Anteisoheptadecanoyl-CoA + Glycerol 3-phosphate → 1-anteisoheptadecanoyl-sn-glycerol 3-phosphate (14-methyl-hexadecanoyl, anteiso-C17) + CoA  (cytoplasm)
   MetaNetX MNXR28663

35. anteisoheptadecanoyl-1-acylglycerol-3-phosphate O-acyltransferase, EC 2.3.1.51
   1-anteisoheptadecanoyl-sn-glycerol 3-phosphate (14-methyl-hexadecanoyl, anteiso-C17) + fa12coa,Anteiso-C17:0 CoA Anteisoheptadecanoyl-CoA → CoA + 1,2-dianteisoheptadecanoyl-sn-glycerol 3-phosphate (14-methyl-hexadecanoyl, anteiso-C17)  (cytoplasm)
   Genes: g.3366.peg.885
   MetaNetX MNXR28671

36. anteisoheptadecanoyl-phosphatidate cytidylyltransferase, EC 2.7.7.41
   CTP + H+ + 1,2-dianteisoheptadecanoyl-sn-glycerol 3-phosphate (14-methyl-hexadecanoyl, anteiso-C17) → CDP-1,2-dianteisoheptadecanoylglycerol (14-methyl-hexadecanoyl, anteiso-C17) + Diphosphate  (cytoplasm)
   Genes: g.3366.peg.886
   MetaNetX MNXR80502

37. anteisoheptadecanoyl-CDPdiacylglycerolsn-glycerol-3-phosphate 3-phosphatidyltransferase, EC 2.7.8.5
   CDP-1,2-dianteisoheptadecanoylglycerol (14-methyl-hexadecanoyl, anteiso-C17) + Glycerol 3-phosphate → CMP + H+ + Phosphatidylglycerophosphate (14-methyl-hexadecanoyl, anteiso-C17)  (cytoplasm)
   MetaNetX MNXR28717

38. anteisoheptadecanoyl-Phosphatidylglycerophosphate phosphohydrolase, EC 3.1.3.27
   H2O + Phosphatidylglycerophosphate (14-methyl-hexadecanoyl, anteiso-C17) → Phosphatidylglycerol (14-methyl-hexadecanoyl, anteiso-C17) + phosphate  (cytoplasm)
   MetaNetX MNXR28723

39. anteisoheptadecanoyl-CDPdiacylglycerol-serine O-phosphatidyltransferase, EC 2.7.8.8
   CDP-1,2-dianteisoheptadecanoylglycerol (14-methyl-hexadecanoyl, anteiso-C17) + L-serine → CMP + H+ + Phosphatidylserine (14-methyl-hexadecanoyl, anteiso-C17)  (cytoplasm)
   Genes: g.3366.peg.1640
   MetaNetX MNXR28684

40. anteisoheptadecanoyl-phosphatidylserine decarboxylase, EC 4.1.1.65
   H+ + Phosphatidylserine (14-methyl-hexadecanoyl, anteiso-C17) → CO2 + Phosphatidylethanolamine (14-methyl-hexadecanoyl, anteiso-C17)  (cytoplasm)
   Genes: g.3366.peg.1779
   MetaNetX MNXR28690

41. isoheptadecanoyl-glycerol-3-phosphate O-acyltransferase, EC 2.3.1.15
   Glycerol 3-phosphate + fa11coa, Iso-C17:0 CoA Isoheptadecanoyl-CoA → 1-isoheptadecanoyl-sn-glycerol 3-phosphate (15-methyl-hexadecanoyl, iso-C17) + CoA  (cytoplasm)
   MetaNetX MNXR28662

42. isoheptadecanoyl-1-acylglycerol-3-phosphate O-acyltransferase, EC 2.3.1.51
   1-isoheptadecanoyl-sn-glycerol 3-phosphate (15-methyl-hexadecanoyl, iso-C17) + fa11coa, Iso-C17:0 CoA Isoheptadecanoyl-CoA → CoA + 1,2-diisoheptadecanoyl-sn-glycerol 3-phosphate (15-methyl-hexadecanoyl, iso-C17)  (cytoplasm)
   Genes: g.3366.peg.885
   MetaNetX MNXR28672

43. isoheptadecanoyl-phosphatidate cytidylyltransferase, EC 2.7.7.41
   CTP + H+ + 1,2-diisoheptadecanoyl-sn-glycerol 3-phosphate (15-methyl-hexadecanoyl, iso-C17) → CDP-1,2-diisoheptadecanoylglycerol (15-methyl-hexadecanoyl, iso-C17) + Diphosphate  (cytoplasm)
   Genes: g.3366.peg.886
   MetaNetX MNXR80501

44. isoheptadecanoyl-CDPdiacylglycerolsn-glycerol-3-phosphate 3-phosphatidyltransferase, EC 2.7.8.5
   CDP-1,2-diisoheptadecanoylglycerol (15-methyl-hexadecanoyl, iso-C17) + Glycerol 3-phosphate → CMP + H+ + Phosphatidylglycerophosphate (15-methyl-hexadecanoyl, iso-C17)  (cytoplasm)
   MetaNetX MNXR28716

45. isoheptadecanoyl-Phosphatidylglycerophosphate phosphohydrolase, EC 3.1.3.27
   H2O + Phosphatidylglycerophosphate (15-methyl-hexadecanoyl, iso-C17) → Phosphatidylglycerol (15-methyl-hexadecanoyl, iso-C17) + phosphate  (cytoplasm)
   MetaNetX MNXR28722

46. isoheptadecanoyl-CDPdiacylglycerol-serine O-phosphatidyltransferase, EC 2.7.8.8
   CDP-1,2-diisoheptadecanoylglycerol (15-methyl-hexadecanoyl, iso-C17) + L-serine → CMP + H+ + Phosphatidylserine (15-methyl-hexadecanoyl, iso-C17)  (cytoplasm)
   Genes: g.3366.peg.1640
   MetaNetX MNXR28683

47. isoheptadecanoyl-phosphatidylserine decarboxylase, EC 4.1.1.65
   H+ + Phosphatidylserine (15-methyl-hexadecanoyl, iso-C17) → CO2 + Phosphatidylethanolamine (15-methyl-hexadecanoyl, iso-C17)  (cytoplasm)
   Genes: g.3366.peg.1779
   MetaNetX MNXR28689

48. glycerol-3-phosphate cytidylyltransferase, EC 2.7.7.39
   CTP + Glycerol 3-phosphate + H+ → CDPglycerol + Diphosphate  (cytoplasm)
   Genes: g.3366.peg.1185
   MetaNetX MNXR99874

49. Glycerol-3-Phosphate Dehydrogenase (NAD), EC 1.1.1.94
   Glycerol 3-phosphate + NAD+ ⇌ Dihydroxyacetone phosphate + H+ + NADH  (cytoplasm)
   Genes: g.3366.peg.479 or g.3366.peg.479
   MetaNetX MNXR2438

50. Alkaline Phosphatase, EC 3.1.3.1
   Dihydroxyacetone phosphate + H2O → glycerone + phosphate  (cytoplasm)
   Genes: g.3366.peg.110
   MetaNetX MNXR662

51. glycerol-3-phosphate dehydrogenase (NADP), EC 1.1.1.94
   Glycerol 3-phosphate + NADP+ → Dihydroxyacetone phosphate + H+ + NADPH  (cytoplasm)
   Genes: g.3366.peg.479 or g.3366.peg.479
   Rhea 11099; KEGG R00844; MetaNetX MNXR99877

52. glycerol-3-phosphate dehydrogenase (ubiquinone-8), EC 1.1.99.5
   Glycerol 3-phosphate + Ubiquinone-8 → Dihydroxyacetone phosphate + Ubiquinol-8  (cytoplasm)
   Genes: g.3366.peg.1743
   MetaNetX MNXR69074

53. glycerol-3-phosphate dehydrogenase (menaquinone-8), EC 1.1.99.5
   Glycerol 3-phosphate + Menaquinone 8 → Dihydroxyacetone phosphate + Menaquinol 8  (cytoplasm)
   Genes: g.3366.peg.1743
   MetaNetX MNXR26706

54. glycerol-3-phosphate dehydrogenase (demethylmenaquinone-8), EC 1.1.99.5
   2-Demethylmenaquinone 8 + Glycerol 3-phosphate → 2-Demethylmenaquinol 8 + Dihydroxyacetone phosphate  (cytoplasm)
   Genes: g.3366.peg.1743
   MetaNetX MNXR69075

55. glycerol 3 phosphate dehydrogenase FAD irreversible
   FAD + Glycerol 3-phosphate → Dihydroxyacetone phosphate + FADH2  (cytoplasm)
   Genes: g.3366.peg.1743

56. Phosphatidylserine syntase (n-C18:0), EC 2.7.8.8
   CDP-1,2-dioctadecanoylglycerol + L-serine → CMP + H+ + phosphatidylserine (dioctadecanoyl, n-C18:0)  (cytoplasm)
   Genes: g.3366.peg.1640
   MetaNetX MNXR69817

57. Phosphatidylserine decarboxylase (n-C18:0), EC 4.1.1.65
   H+ + phosphatidylserine (dioctadecanoyl, n-C18:0) → CO2 + phosphatidylethanolamine (dioctadecanoyl, n-C18:0)  (cytoplasm)
   Genes: g.3366.peg.1779
   MetaNetX MNXR69806

58. palmitoyl-1-acylglycerol-3-phosphate O-acyltransferase, EC 2.3.1.51
   1-hexadecanoyl-sn-glycerol 3-phosphate + Palmitoyl-CoA (n-C16:0CoA) → CoA + 1,2-dihexadecanoyl-sn-glycerol 3-phosphate  (cytoplasm)
   Genes: g.3366.peg.885
   MetaNetX MNXR94332

59. CDP-diacylglycerol synthetase (n-C16:0), EC 2.7.7.41
   CTP + H+ + 1,2-dihexadecanoyl-sn-glycerol 3-phosphate → CDP-1,2-dihexadecanoylglycerol + Diphosphate  (cytoplasm)
   Genes: g.3366.peg.886
   MetaNetX MNXR82153

60. Phosphatidylserine syntase (n-C16:0), EC 2.7.8.8
   CDP-1,2-dihexadecanoylglycerol + L-serine → CMP + H+ + phosphatidylserine (dihexadecanoyl, n-C16:0)  (cytoplasm)
   Genes: g.3366.peg.1640
   MetaNetX MNXR69815

61. Phosphatidylserine decarboxylase (n-C16:0), EC 4.1.1.65
   H+ + phosphatidylserine (dihexadecanoyl, n-C16:0) → CO2 + phosphatidylethanolamine (dihexadecanoyl, n-C16:0)  (cytoplasm)
   Genes: g.3366.peg.1779
   MetaNetX MNXR69804

62. isotetradecanoyl-1-acylglycerol-3-phosphate O-acyltransferase, EC 2.3.1.51
   1-isotetradecanoyl-sn-glycerol 3-phosphate (12-methyl-tridecanoyl, iso-C14) + fa1coa,Iso-C14:0 CoA Isotetradecanoyl-CoA → CoA + H+ + 1,2-diisotetradecanoyl-sn-glycerol 3-phosphate (12-methyl-tridecanoyl, iso-C14)  (cytoplasm)
   Genes: g.3366.peg.885
   MetaNetX MNXR28673

63. isotetradecanoyl-phosphatidate cytidylyltransferase, EC 2.7.7.41
   CTP + H+ + 1,2-diisotetradecanoyl-sn-glycerol 3-phosphate (12-methyl-tridecanoyl, iso-C14) → CDP-1,2-diisotetradecanoylglycerol (12-methyl-tridecanoyl, iso-C14) + Diphosphate  (cytoplasm)
   Genes: g.3366.peg.886
   MetaNetX MNXR80503

64. isotetradecanoyl-CDPdiacylglycerol-serine O-phosphatidyltransferase, EC 2.7.8.8
   CDP-1,2-diisotetradecanoylglycerol (12-methyl-tridecanoyl, iso-C14) + L-serine → CMP + H+ + Phosphatidylserine (12-methyl-tridecanoyl, iso-C14)  (cytoplasm)
   Genes: g.3366.peg.1640
   MetaNetX MNXR28685

65. isotetradecanoyl-phosphatidylserine decarboxylase, EC 4.1.1.65
   H+ + Phosphatidylserine (12-methyl-tridecanoyl, iso-C14) → CO2 + Phosphatidylethanolamine (12-methyl-tridecanoyl, iso-C14)  (cytoplasm)
   Genes: g.3366.peg.1779
   MetaNetX MNXR28691

66. isopentadecanoyl-1-acylglycerol-3-phosphate O-acyltransferase, EC 2.3.1.51
   1-isopentadecanoyl-sn-glycerol 3-phosphate (13-methyl-tetradecanoyl, iso-C15) + fa3coa,Iso-C15:0 CoA Isopentadecanoyl-CoA → CoA + H+ + 1,2-diisopentadecanoyl-sn-glycerol 3-phosphate (13-methyl-tetradecanoyl, iso-C15)  (cytoplasm)
   Genes: g.3366.peg.885
   MetaNetX MNXR28674

67. isopentadecanoyl-phosphatidate cytidylyltransferase, EC 2.7.7.41
   CTP + H+ + 1,2-diisopentadecanoyl-sn-glycerol 3-phosphate (13-methyl-tetradecanoyl, iso-C15) → CDP-1,2-diisopentadecanoylglycerol (13-methyl-tetradecanoyl, iso-C15) + Diphosphate  (cytoplasm)
   Genes: g.3366.peg.886
   MetaNetX MNXR80504

68. isopentadecanoyl-CDPdiacylglycerol-serine O-phosphatidyltransferase, EC 2.7.8.8
   CDP-1,2-diisopentadecanoylglycerol (13-methyl-tetradecanoyl, iso-C15) + L-serine → CMP + H+ + Phosphatidylserine (13-methyl-tetradecanoyl, iso-C15)  (cytoplasm)
   Genes: g.3366.peg.1640
   MetaNetX MNXR28686

69. isopentadecanoyl-phosphatidylserine decarboxylase, EC 4.1.1.65
   H+ + Phosphatidylserine (13-methyl-tetradecanoyl, iso-C15) → CO2 + Phosphatidylethanolamine (13-methyl-tetradecanoyl, iso-C15)  (cytoplasm)
   Genes: g.3366.peg.1779
   MetaNetX MNXR28692

70. isohexadecanoyl-1-acylglycerol-3-phosphate O-acyltransferase, EC 2.3.1.51
   1-isohexadecanoyl-sn-glycerol 3-phosphate (14-methyl-pentadecanoyl, iso-C16) + fa6coa,Iso-C16:0 CoA Isohexadecanoyl-CoA → CoA + H+ + 1,2-diisohexadecanoyl-sn-glycerol 3-phosphate (14-methyl-pentadecanoyl, iso-C16)  (cytoplasm)
   Genes: g.3366.peg.885
   MetaNetX MNXR28676

71. isohexadecanoyl-phosphatidate cytidylyltransferase, EC 2.7.7.41
   CTP + H+ + 1,2-diisohexadecanoyl-sn-glycerol 3-phosphate (14-methyl-pentadecanoyl, iso-C16) → CDP-1,2-diisohexadecanoylglycerol (14-methyl-pentadecanoyl, iso-C16) + Diphosphate  (cytoplasm)
   Genes: g.3366.peg.886
   MetaNetX MNXR80506

72. isohexadecanoyl-CDPdiacylglycerol-serine O-phosphatidyltransferase, EC 2.7.8.8
   CDP-1,2-diisohexadecanoylglycerol (14-methyl-pentadecanoyl, iso-C16) + L-serine → CMP + H+ + Phosphatidylserine (14-methyl-pentadecanoyl, iso-C16)  (cytoplasm)
   Genes: g.3366.peg.1640
   MetaNetX MNXR28688

73. isohexadecanoyl-phosphatidylserine decarboxylase, EC 4.1.1.65
   H+ + Phosphatidylserine (14-methyl-pentadecanoyl, iso-C16) → CO2 + Phosphatidylethanolamine (14-methyl-pentadecanoyl, iso-C16)  (cytoplasm)
   Genes: g.3366.peg.1779
   MetaNetX MNXR28694

74. anteisopentadecanoyl-1-acylglycerol-3-phosphate O-acyltransferase, EC 2.3.1.51
   1-anteisopentadecanoyl-sn-glycerol 3-phosphate (12-methyl-tetradecanoyl, anteiso-C15) + fa4coa,Anteiso-C15:0 CoA Anteisopentadecanoyl-CoA → CoA + H+ + 1,2-dianteisopentadecanoyl-sn-glycerol 3-phosphate (12-methyl-tetradecanoyl, anteiso-C15)  (cytoplasm)
   Genes: g.3366.peg.885
   MetaNetX MNXR28675

75. anteisopentadecanoyl-phosphatidate cytidylyltransferase, EC 2.7.7.41
   CTP + H+ + 1,2-dianteisopentadecanoyl-sn-glycerol 3-phosphate (12-methyl-tetradecanoyl, anteiso-C15) → CDP-1,2-dianteisopentadecanoylglycerol (12-methyl-tetradecanoyl, anteiso-C15) + Diphosphate  (cytoplasm)
   Genes: g.3366.peg.886
   MetaNetX MNXR80505

76. anteisopentadecanoyl-CDPdiacylglycerol-serine O-phosphatidyltransferase, EC 2.7.8.8
   CDP-1,2-dianteisopentadecanoylglycerol (12-methyl-tetradecanoyl, anteiso-C15) + L-serine → CMP + H+ + Phosphatidylserine (12-methyl-tetradecanoyl, anteiso-C15)  (cytoplasm)
   Genes: g.3366.peg.1640
   MetaNetX MNXR28687

77. anteisopentadecanoyl-phosphatidylserine decarboxylase, EC 4.1.1.65
   H+ + Phosphatidylserine (12-methyl-tetradecanoyl, anteiso-C15) → CO2 + Phosphatidylethanolamine (12-methyl-tetradecanoyl, anteiso-C15)  (cytoplasm)
   Genes: g.3366.peg.1779
   MetaNetX MNXR28693

78. CDP-diacylglycerol synthetase (n-C12:0), EC 2.7.7.41
   CTP + H+ + 1,2-didodecanoyl-sn-glycerol 3-phosphate → CDP-1,2-didodecanoylglycerol + Diphosphate  (cytoplasm)
   Genes: g.3366.peg.886
   MetaNetX MNXR68647

79. Phosphatidylserine syntase (n-C12:0), EC 2.7.8.8
   CDP-1,2-didodecanoylglycerol + L-serine → CMP + H+ + phosphatidylserine (didodecanoyl, n-C12:0)  (cytoplasm)
   Genes: g.3366.peg.1640
   MetaNetX MNXR69812

80. Phosphatidylserine decarboxylase (n-C12:0), EC 4.1.1.65
   H+ + phosphatidylserine (didodecanoyl, n-C12:0) → CO2 + phosphatidylethanolamine (didodecanoyl, n-C12:0)  (cytoplasm)
   Genes: g.3366.peg.1779
   MetaNetX MNXR84034

81. 1-tetradecanoyl-sn-glycerol 3-phosphate O-acyltransferase (n-C14:0), EC 2.3.1.51
   1-tetradecanoyl-sn-glycerol 3-phosphate + Myristoyl-ACP (n-C14:0ACP) → acyl carrier protein + 1,2-ditetradecanoyl-sn-glycerol 3-phosphate  (cytoplasm)
   Genes: g.3366.peg.885
   MetaNetX MNXR81582

82. 1-tetradec-7-enoyl-sn-glycerol 3-phosphate O-acyltransferase (n-C14:1), EC 2.3.1.51
   1-tetradec-7-enoyl-sn-glycerol 3-phosphate + cis-tetradec-7-enoyl-[acyl-carrier protein] (n-C14:1) → acyl carrier protein + 1,2-ditetradec-7-enoyl-sn-glycerol 3-phosphate  (cytoplasm)
   Genes: g.3366.peg.885
   MetaNetX MNXR68313

83. CDP-diacylglycerol synthetase (n-C14:1), EC 2.7.7.41
   CTP + H+ + 1,2-ditetradec-7-enoyl-sn-glycerol 3-phosphate → CDP-1,2-ditetradec-7-enoylglycerol + Diphosphate  (cytoplasm)
   Genes: g.3366.peg.886
   MetaNetX MNXR68649

84. Phosphatidylserine syntase (n-C14:1), EC 2.7.8.8
   CDP-1,2-ditetradec-7-enoylglycerol + L-serine → CMP + H+ + phosphatidylserine (ditetradec-7-enoyl, n-C14:1)  (cytoplasm)
   Genes: g.3366.peg.1640
   MetaNetX MNXR69814

85. Phosphatidylserine decarboxylase (n-C14:1), EC 4.1.1.65
   H+ + phosphatidylserine (ditetradec-7-enoyl, n-C14:1) → CO2 + phosphatidylethanolamine (ditetradec-7-enoyl, n-C14:1)  (cytoplasm)
   Genes: g.3366.peg.1779
   MetaNetX MNXR94266

86. 1-hexadecanoyl-sn-glycerol 3-phosphate O-acyltransferase (n-C16:0), EC 2.3.1.51
   1-hexadecanoyl-sn-glycerol 3-phosphate + Palmitoyl-ACP (n-C16:0ACP) → acyl carrier protein + 1,2-dihexadecanoyl-sn-glycerol 3-phosphate  (cytoplasm)
   Genes: g.3366.peg.885
   MetaNetX MNXR81583

87. 1-hexadec-7-enoyl-sn-glycerol 3-phosphate O-acyltransferase (n-C16:1), EC 2.3.1.51
   1-hexadec-9-enoyl-sn-glycerol 3-phosphate + cis-hexadec-9-enoyl-[acyl-carrier protein] (n-C16:1) → acyl carrier protein + 1,2-dihexadec-9-enoyl-sn-glycerol 3-phosphate  (cytoplasm)
   Genes: g.3366.peg.885
   MetaNetX MNXR81585

88. CDP-diacylglycerol synthetase (n-C16:1), EC 2.7.7.41
   CTP + H+ + 1,2-dihexadec-9-enoyl-sn-glycerol 3-phosphate → CDP-1,2-dihexadec-9-enoylglycerol + Diphosphate  (cytoplasm)
   Genes: g.3366.peg.886
   MetaNetX MNXR68652

89. Phosphatidylserine syntase (n-C16:1), EC 2.7.8.8
   CDP-1,2-dihexadec-9-enoylglycerol + L-serine → CMP + H+ + phosphatidylserine (dihexadec-9-enoyl, n-C16:1)  (cytoplasm)
   Genes: g.3366.peg.1640
   MetaNetX MNXR69816

90. Phosphatidylserine decarboxylase (n-C16:1), EC 4.1.1.65
   H+ + phosphatidylserine (dihexadec-9-enoyl, n-C16:1) → CO2 + phosphatidylethanolamine (dihexadec-9enoyl, n-C16:1)  (cytoplasm)
   Genes: g.3366.peg.1779
   MetaNetX MNXR84036

91. 1-octadec-7-enoyl-sn-glycerol 3-phosphate O-acyltransferase (n-C18:1), EC 2.3.1.51
   1-octadec-11-enoyl-sn-glycerol 3-phosphate + cis-octadec-11-enoyl-[acyl-carrier protein] (n-C18:1) → acyl carrier protein + 1,2-dioctadec-11-enoyl-sn-glycerol 3-phosphate  (cytoplasm)
   Genes: g.3366.peg.885
   MetaNetX MNXR81588

92. CDP-diacylglycerol synthetase (n-C18:1), EC 2.7.7.41
   CTP + H+ + 1,2-dioctadec-11-enoyl-sn-glycerol 3-phosphate → CDP-1,2-dioctadec-11-enoylglycerol + Diphosphate  (cytoplasm)
   Genes: g.3366.peg.886
   MetaNetX MNXR68654

93. Phosphatidylserine syntase (n-C18:1), EC 2.7.8.8
   CDP-1,2-dioctadec-11-enoylglycerol + L-serine → CMP + H+ + phosphatidylserine (dioctadec-11-enoyl, n-C18:1)  (cytoplasm)
   Genes: g.3366.peg.1640
   MetaNetX MNXR69818

94. Phosphatidylserine decarboxylase (n-C18:1), EC 4.1.1.65
   H+ + phosphatidylserine (dioctadec-11-enoyl, n-C18:1) → CO2 + phosphatidylethanolamine (dioctadec-11-enoyl, n-C18:1)  (cytoplasm)
   Genes: g.3366.peg.1779
   MetaNetX MNXR69807

95. diacylglycerol kinase (n-C12:0), EC 2.7.1.107
   1,2-Diacyl-sn-glycerol (didodecanoyl, n-C12:0) + ATP → ADP + H+ + 1,2-didodecanoyl-sn-glycerol 3-phosphate  (cytoplasm)
   Genes: g.3366.peg.776
   MetaNetX MNXR94179

96. diacylglycerol kinase (n-C14:0), EC 2.7.1.107
   1,2-Diacyl-sn-glycerol (ditetradecanoyl, n-C14:0) + ATP → ADP + H+ + 1,2-ditetradecanoyl-sn-glycerol 3-phosphate  (cytoplasm)
   Genes: g.3366.peg.776
   MetaNetX MNXR94180

97. diacylglycerol kinase (n-C14:1), EC 2.7.1.107
   1,2-Diacyl-sn-glycerol (ditetradec-7-enoyl, n-C14:1) + ATP → ADP + H+ + 1,2-ditetradec-7-enoyl-sn-glycerol 3-phosphate  (cytoplasm)
   Genes: g.3366.peg.776
   MetaNetX MNXR94181

98. diacylglycerol kinase (n-C16:0), EC 2.7.1.107
   1,2-Diacyl-sn-glycerol (dihexadecanoyl, n-C16:0) + ATP → ADP + H+ + 1,2-dihexadecanoyl-sn-glycerol 3-phosphate  (cytoplasm)
   Genes: g.3366.peg.776
   MetaNetX MNXR82117

99. diacylglycerol kinase (n-C16:1), EC 2.7.1.107
   1,2-Diacyl-sn-glycerol (dihexadec-9-enoyl, n-C16:1) + ATP → ADP + H+ + 1,2-dihexadec-9-enoyl-sn-glycerol 3-phosphate  (cytoplasm)
   Genes: g.3366.peg.776
   MetaNetX MNXR94182

100. diacylglycerol kinase (n-C18:0), EC 2.7.1.107
   1,2-Diacyl-sn-glycerol (dioctadecanoyl, n-C18:0) + ATP → ADP + H+ + 1,2-dioctadecanoyl-sn-glycerol 3-phosphate  (cytoplasm)
   Genes: g.3366.peg.776
   MetaNetX MNXR94183

101. diacylglycerol kinase (n-C18:1), EC 2.7.1.107
   1,2-Diacyl-sn-glycerol (dioctadec-11-enoyl, n-C18:1) + ATP → ADP + H+ + 1,2-dioctadec-11-enoyl-sn-glycerol 3-phosphate  (cytoplasm)
   Genes: g.3366.peg.776
   MetaNetX MNXR94184

102. anteisoheptadecanoyl-Diacylglycerol kinase, EC 2.7.1.107
   1,2-Dianteisoheptadecanoyl-sn-glycerol + ATP → ADP + H+ + 1,2-dianteisoheptadecanoyl-sn-glycerol 3-phosphate (14-methyl-hexadecanoyl, anteiso-C17)  (cytoplasm)
   Genes: g.3366.peg.776
   MetaNetX MNXR28711

103. anteisopentadecanoyl-Diacylglycerol kinase, EC 2.7.1.107
   1,2-Dianteisopentadecanoyl-sn-glycerol + ATP → ADP + H+ + 1,2-dianteisopentadecanoyl-sn-glycerol 3-phosphate (12-methyl-tetradecanoyl, anteiso-C15)  (cytoplasm)
   Genes: g.3366.peg.776
   MetaNetX MNXR28714

104. isoheptadecanoyl-Diacylglycerol kinase, EC 2.7.1.107
   1,2-Diisoheptadecanoyl-sn-glycerol + ATP → ADP + H+ + 1,2-diisoheptadecanoyl-sn-glycerol 3-phosphate (15-methyl-hexadecanoyl, iso-C17)  (cytoplasm)
   Genes: g.3366.peg.776
   MetaNetX MNXR28710

105. isohexadecanoyl-Diacylglycerol kinase, EC 2.7.1.107
   1,2-Diisohexadecanoyl-sn-glycerol + ATP → ADP + H+ + 1,2-diisohexadecanoyl-sn-glycerol 3-phosphate (14-methyl-pentadecanoyl, iso-C16)  (cytoplasm)
   Genes: g.3366.peg.776
   MetaNetX MNXR28715

106. isopentadecanoyl-Diacylglycerol kinase, EC 2.7.1.107
   1,2-Diisopentadecanoyl-sn-glycerol + ATP → ADP + H+ + 1,2-diisopentadecanoyl-sn-glycerol 3-phosphate (13-methyl-tetradecanoyl, iso-C15)  (cytoplasm)
   Genes: g.3366.peg.776
   MetaNetX MNXR28713

107. isotetradecanoyl-Diacylglycerol kinase, EC 2.7.1.107
   1,2-Diisotetradecanoyl-sn-glycerol + ATP → ADP + H+ + 1,2-diisotetradecanoyl-sn-glycerol 3-phosphate (12-methyl-tridecanoyl, iso-C14)  (cytoplasm)
   Genes: g.3366.peg.776
   MetaNetX MNXR28712

108. Phosphoethanolamine Cytidyltransferase, EC 2.7.7.14
   CTP + O-phosphonatoethanaminium(1-) + H+ → CDP-ethanolamine(1-) + Diphosphate  (cytoplasm)
   Genes: g.3366.peg.2492
   Rhea 24595; KEGG R02038; MetaNetX MNXR102498

Genes: g.3366.peg.1997, g.3366.peg.885, g.3366.peg.110, g.3366.peg.374, g.3366.peg.861, g.3366.peg.776, g.3366.peg.886, g.3366.peg.1185, g.3366.peg.479, g.3366.peg.1743, g.3366.peg.1716, g.3366.peg.2492, g.3366.peg.1779, g.3366.peg.1640